# Metabolic pathways - Pendulispora rubella (part 9 of 9)
KEGG pathway prue01100
Organism: Pendulispora rubella (Prokaryotes > Bacteria > Myxococcota > Pendulispora)
Derived from the reference map by orthology, which does not show that the pathway is active here.

Further reactions
- Ethanol <=> Acetaldehyde. Ethanol + NAD+ <=> Acetaldehyde + NADH + H+ (R00754, EC 1.1.1.1). Catalysed by alcohol dehydrogenase: LVJ94_27955; S-(hydroxymethyl)glutathione dehydrogenase / alcohol dehydrogenase: LVJ94_09045; alcohol dehydrogenase, propanol-preferring: LVJ94_13415.
- Mannitol <=> D-Fructose. Mannitol + NAD+ <=> D-Fructose + NADH + H+ (R00868, EC 1.1.1.67). Catalysed by mannitol 2-dehydrogenase: LVJ94_04290.
- D-Sorbitol <=> D-Fructose. D-Sorbitol + NAD+ <=> D-Fructose + NADH + H+ (R00875, EC 1.1.1.14). Catalysed by L-iditol 2-dehydrogenase: LVJ94_32635.
- Dolichyl phosphate D-mannose <=> GDP-mannose + Dolichyl phosphate. GDP-mannose + Dolichyl phosphate <=> GDP + Dolichyl phosphate D-mannose (R01009, EC 2.4.1.83). Catalysed by dolichol-phosphate mannosyltransferase: LVJ94_51870.
- D-Ribose <=> D-Ribose 5-phosphate. ATP + D-Ribose <=> ADP + D-Ribose 5-phosphate (R01051, EC 2.7.1.15). Catalysed by ribokinase: LVJ94_36980.
- Acyl-[acyl-carrier protein] <=> trans-2,3-Dehydroacyl-[acyl-carrier protein]. Acyl-[acyl-carrier protein] + NADP+ <=> trans-2,3-Dehydroacyl-[acyl-carrier protein] + NADPH + H+ (R01404, EC 1.3.1.10, 1.3.1.104). Catalysed by enoyl-[acyl-carrier protein] reductase I: LVJ94_38275; enoyl-[acyl-carrier protein] reductase III: LVJ94_47840.
- D-Xylonate <=> 2-Dehydro-3-deoxy-D-xylonate. D-Xylonate <=> 2-Dehydro-3-deoxy-D-xylonate + H2O (R02429, EC 4.2.1.82). Catalysed by xylonate dehydratase: LVJ94_26665.
- D-Xylose <=> D-Xylulose (R01432, EC 5.3.1.5). Catalysed by xylose isomerase: xylA.
- Cob(I)alamin <=> Cobamide coenzyme. ATP + Cob(I)alamin <=> Triphosphate + Cobamide coenzyme (R01492, EC 2.5.1.17). Catalysed by cob(I)alamin adenosyltransferase: LVJ94_36050; cob(I)alamin adenosyltransferase: cobO.
- Deoxycytidine <=> dCMP. dCMP + H2O <=> Deoxycytidine + Orthophosphate (R01664, EC 3.1.3.5). Catalysed by 5'-nucleotidase: LVJ94_23150; 5'/3'-nucleotidase: surE, LVJ94_32000; 5'-nucleotidase / UDP-sugar diphosphatase: LVJ94_31125.
- Pyridoxal <=> Pyridoxine. Pyridoxine + NADP+ <=> Pyridoxal + NADPH + H+ (R01708, EC 1.1.1.65). Catalysed by pyridoxine 4-dehydrogenase: LVJ94_26850.
- Pyridoxal <=> Pyridoxamine. Pyridoxamine + H2O + Oxygen <=> Pyridoxal + Ammonia + Hydrogen peroxide (R01710, EC 1.4.3.5). Catalysed by pyridoxamine 5'-phosphate oxidase: pdxH.
- Pyridoxal <=> Pyridoxine. Pyridoxine + Oxygen <=> Pyridoxal + Hydrogen peroxide (R01711, EC 1.4.3.5). Catalysed by pyridoxamine 5'-phosphate oxidase: pdxH.
- (R)-S-Lactoylglutathione <=> (R)-Lactate. (R)-S-Lactoylglutathione + H2O <=> Glutathione + (R)-Lactate (R01736, EC 3.1.2.6). Catalysed by hydroxyacylglutathione hydrolase: gloB (LVJ94_30275).
- O-Acetyl-L-homoserine <=> L-Homoserine. Acetyl-CoA + L-Homoserine <=> CoA + O-Acetyl-L-homoserine (R01776, EC 2.3.1.31). Catalysed by homoserine O-acetyltransferase/O-succinyltransferase: LVJ94_01675, LVJ94_33225.
- Quinate <=> 3-Dehydroquinate. Quinate + PQQ <=> PQQH2 + 3-Dehydroquinate (R01873, EC 1.1.5.8). Catalysed by quinate dehydrogenase (quinone): LVJ94_06650, LVJ94_32075.
- D-Glucosamine <=> D-Glucosaminide. D-Glucosamine + D-Glucosaminide <=> D-Glucosaminide + H2O (R01966, EC 3.2.1.165). Catalysed by exo-1,4-beta-D-glucosaminidase: LVJ94_04130, LVJ94_19985, LVJ94_33730.
- O-Acetyl-L-homoserine <=> L-Homocysteine. O-Acetyl-L-homoserine + Thiosulfate + Thioredoxin + H+ <=> L-Homocysteine + Sulfite + Thioredoxin disulfide + Acetate (R02026). Catalysed by cystathionine gamma-synthase: LVJ94_06400, LVJ94_36420.
- Imidazole-4-acetaldehyde <=> Imidazole-4-acetate. Imidazole-4-acetaldehyde + NAD+ + H2O <=> Imidazole-4-acetate + NADH + H+ (R04065, EC 1.2.1.3). Catalysed by aldehyde dehydrogenase (NAD+): LVJ94_15640.
- N-Methylhistamine <=> Methylimidazole acetaldehyde. N-Methylhistamine + H2O + Oxygen <=> Methylimidazole acetaldehyde + Ammonia + Hydrogen peroxide (R04674, EC 1.4.3.4). Catalysed by monoamine oxidase: LVJ94_06200, LVJ94_14880, LVJ94_25605, LVJ94_27820, LVJ94_51355.
- Nicotinamide-beta-riboside <=> Nicotinamide. Nicotinamide-beta-riboside + Orthophosphate <=> Nicotinamide + alpha-D-Ribose 1-phosphate (R02294, EC 2.4.2.1). Catalysed by purine-nucleoside phosphorylase: LVJ94_52675.
- Nicotinamide-beta-riboside <=> Nicotinamide D-ribonucleotide. Nicotinamide D-ribonucleotide + H2O <=> Nicotinamide-beta-riboside + Orthophosphate (R02323, EC 3.1.3.5). Catalysed by 5'-nucleotidase: LVJ94_23150; 5'/3'-nucleotidase: surE, LVJ94_32000; 5'-nucleotidase / UDP-sugar diphosphatase: LVJ94_31125.
- Nicotinamide D-ribonucleotide <=> NAD+. NAD+ + H2O <=> AMP + Nicotinamide D-ribonucleotide (R00103, EC 3.6.1.22, 3.6.1.9). Catalysed by NAD+ diphosphatase: nudC; nucleoside triphosphate diphosphatase: mazG.
- Nicotinamide D-ribonucleotide <=> NAD+. ATP + Nicotinamide D-ribonucleotide <=> Diphosphate + NAD+ (R00137, EC 2.7.7.18). Catalysed by nicotinate-nucleotide adenylyltransferase: nadD.
- L-Rhamnose <=> L-Rhamnulose (R02437, EC 5.3.1.14). Catalysed by L-rhamnose isomerase / sugar isomerase: rhaI (LVJ94_01460).
- L-Rhamnulose <=> L-Rhamnulose 1-phosphate. ATP + L-Rhamnulose <=> ADP + L-Rhamnulose 1-phosphate (R03014, EC 2.7.1.5). Catalysed by rhamnulokinase: LVJ94_01470.
- Deoxycytidine <=> Deoxyuridine. Deoxycytidine + H2O <=> Deoxyuridine + Ammonia (R02485, EC 3.5.4.5). Catalysed by cytidine deaminase: cdd.
- Deoxyuridine <=> dUMP. dUMP + H2O <=> Deoxyuridine + Orthophosphate (R02102, EC 3.1.3.5). Catalysed by 5'-nucleotidase: LVJ94_23150; 5'/3'-nucleotidase: surE, LVJ94_32000; 5'-nucleotidase / UDP-sugar diphosphatase: LVJ94_31125.
- Deoxyuridine <=> Uracil. Deoxyuridine + Orthophosphate <=> Uracil + 2-Deoxy-D-ribose 1-phosphate (R02484, EC 2.4.2.2, 2.4.2.1). Catalysed by pyrimidine-nucleoside phosphorylase: LVJ94_08295; purine-nucleoside phosphorylase: LVJ94_52675.
- (R)-S-Lactoylglutathione <=> Methylglyoxal. (R)-S-Lactoylglutathione <=> Glutathione + Methylglyoxal (R02530, EC 4.4.1.5). Catalysed by lactoylglutathione lyase: gloA (LVJ94_37455).
- beta-D-Fructose 6-phosphate <=> alpha-D-Glucose 6-phosphate. alpha-D-Glucose 6-phosphate <=> beta-D-Fructose 6-phosphate (R02740, EC 5.3.1.9). Catalysed by glucose-6-phosphate isomerase: pgi.
- 2-Deoxy-D-ribose 5-phosphate <=> D-Glyceraldehyde 3-phosphate. 2-Deoxy-D-ribose 5-phosphate <=> D-Glyceraldehyde 3-phosphate + Acetaldehyde (R01066, EC 4.1.2.4). Catalysed by deoxyribose-phosphate aldolase: deoC (LVJ94_15635).
- 2-Deoxy-D-ribose 5-phosphate <=> Deoxyribose. 2-Deoxy-D-ribose 5-phosphate + ADP <=> Deoxyribose + ATP (R02750, EC 2.7.1.15). Catalysed by ribokinase: LVJ94_36980.
- 3-Oxoacyl-[acyl-carrier protein] <=> (3R)-3-Hydroxyacyl-[acyl-carrier protein]. (3R)-3-Hydroxyacyl-[acyl-carrier protein] + NADP+ <=> 3-Oxoacyl-[acyl-carrier protein] + NADPH + H+ (R02767, EC 1.1.1.100). Catalysed by 3-oxoacyl-[acyl-carrier protein] reductase: LVJ94_01415, LVJ94_10310, LVJ94_11535, LVJ94_12755, LVJ94_13915, LVJ94_15060, LVJ94_22485, LVJ94_26905, LVJ94_30325, LVJ94_47785, LVJ94_47830, fabG, LVJ94_50800, LVJ94_51295.
- UDP-N-acetylmuramoyl-L-alanine <=> UDP-N-acetylmuramoyl-L-alanyl-D-glutamate. ATP + UDP-N-acetylmuramoyl-L-alanine + D-Glutamate <=> ADP + Orthophosphate + UDP-N-acetylmuramoyl-L-alanyl-D-glutamate (R02783, EC 6.3.2.9). Catalysed by UDP-N-acetylmuramoylalanine--D-glutamate ligase: murD (LVJ94_39125).
- UDP-N-acetylmuramoyl-L-alanyl-gamma-D-glutamyl-L-lysine <=> UDPMurNAc(oyl-L-Ala-D-gamma-Glu-L-Lys-D-Ala-D-Ala). ATP + UDP-N-acetylmuramoyl-L-alanyl-gamma-D-glutamyl-L-lysine + D-Alanyl-D-alanine <=> ADP + Orthophosphate + UDPMurNAc(oyl-L-Ala-D-gamma-Glu-L-Lys-D-Ala-D-Ala) (R04573, EC 6.3.2.10). Catalysed by UDP-N-acetylmuramoyl-tripeptide--D-alanyl-D-alanine ligase: LVJ94_39135.
- UDPMurNAc(oyl-L-Ala-D-gamma-Glu-L-Lys-D-Ala-D-Ala) <=> MurAc(oyl-L-Ala-D-gamma-Glu-L-Lys-D-Ala-D-Ala)-diphospho-undecaprenol. UDPMurNAc(oyl-L-Ala-D-gamma-Glu-L-Lys-D-Ala-D-Ala) + di-trans,poly-cis-Undecaprenyl phosphate <=> UMP + MurAc(oyl-L-Ala-D-gamma-Glu-L-Lys-D-Ala-D-Ala)-diphospho-undecaprenol (R05629, EC 2.7.8.13). Catalysed by phospho-N-acetylmuramoyl-pentapeptide-transferase: mraY.
- MurAc(oyl-L-Ala-D-gamma-Glu-L-Lys-D-Ala-D-Ala)-diphospho-undecaprenol <=> Undecaprenyl-diphospho-N-acetylmuramoyl-(N-acetylglucosamine)-L-alanyl-gamma-D-glutamyl-L-lysyl-D-alanyl-D-alanine. MurAc(oyl-L-Ala-D-gamma-Glu-L-Lys-D-Ala-D-Ala)-diphospho-undecaprenol + UDP-N-acetyl-alpha-D-glucosamine <=> Undecaprenyl-diphospho-N-acetylmuramoyl-(N-acetylglucosamine)-L-alanyl-gamma-D-glutamyl-L-lysyl-D-alanyl-D-alanine + UDP (R05662, EC 2.4.1.227). Catalysed by UDP-N-acetylglucosamine--N-acetylmuramyl-(pentapeptide) pyrophosphoryl-undecaprenol N-acetylglucosamine transferase: murG.
- XTP <=> Xanthosine 5'-phosphate. XTP + H2O <=> Xanthosine 5'-phosphate + Diphosphate (R02720, EC 3.6.1.66). Catalysed by XTP/dITP diphosphohydrolase: rdgB.
- 5-Hydroxyindoleacetaldehyde <=> Serotonin. Serotonin + H2O + Oxygen <=> 5-Hydroxyindoleacetaldehyde + Ammonia + Hydrogen peroxide (R02908, EC 1.4.3.4). Catalysed by monoamine oxidase: LVJ94_06200, LVJ94_14880, LVJ94_25605, LVJ94_27820, LVJ94_51355.
- Pantetheine <=> Pantetheine 4'-phosphate. ATP + Pantetheine <=> ADP + Pantetheine 4'-phosphate (R02971, EC 2.7.1.33). Catalysed by type III pantothenate kinase: LVJ94_46035.
- UDP-N-acetylmuramoyl-L-alanine <=> UDP-N-acetylmuramate. ATP + UDP-N-acetylmuramate + L-Alanine <=> ADP + Orthophosphate + UDP-N-acetylmuramoyl-L-alanine (R03193, EC 6.3.2.8). Catalysed by UDP-N-acetylmuramate--alanine ligase: murC (LVJ94_39110).
- O-Acetyl-L-homoserine <=> L-Cystathionine. O-Acetyl-L-homoserine + L-Cysteine <=> L-Cystathionine + Acetate (R03217, EC 2.5.1.48). Catalysed by cystathionine gamma-synthase: LVJ94_06400, LVJ94_36420.
- 4-Trimethylammoniobutanal <=> 4-Trimethylammoniobutanoate. 4-Trimethylammoniobutanal + NAD+ + H2O <=> 4-Trimethylammoniobutanoate + NADH + H+ (R03283, EC 1.2.1.3). Catalysed by aldehyde dehydrogenase (NAD+): LVJ94_15640.
- 2-Carboxy-2,5-dihydro-5-oxofuran-2-acetate <=> 3-Carboxy-cis,cis-muconate (R03307, EC 5.5.1.2). Catalysed by 3-carboxy-cis,cis-muconate cycloisomerase: LVJ94_00590.
- 3-Carboxy-cis,cis-muconate <=> 3,4-Dihydroxybenzoate. 3,4-Dihydroxybenzoate + Oxygen <=> 3-Carboxy-cis,cis-muconate (R01631, EC 1.13.11.3). Catalysed by protocatechuate 3,4-dioxygenase, alpha subunit: pcaG (LVJ94_41750); protocatechuate 3,4-dioxygenase, beta subunit: pcaH (LVJ94_41745).
- 2-Carboxy-2,5-dihydro-5-oxofuran-2-acetate <=> 2-Oxo-2,3-dihydrofuran-5-acetate. 2-Carboxy-2,5-dihydro-5-oxofuran-2-acetate <=> 2-Oxo-2,3-dihydrofuran-5-acetate + CO2 (R03470, EC 4.1.1.44). Catalysed by 4-carboxymuconolactone decarboxylase: LVJ94_47680; 3-oxoadipate enol-lactonase / 4-carboxymuconolactone decarboxylase: pcaD.
- 2',3'-Cyclic AMP <=> 3'-AMP. 2',3'-Cyclic AMP + H2O <=> 3'-AMP (R03537, EC 3.1.4.16). Catalysed by 2',3'-cyclic-nucleotide 2'-phosphodiesterase / 3'-nucleotidase: LVJ94_42005.
- 3'-AMP <=> Adenosine. 3'-AMP + H2O <=> Adenosine + Orthophosphate (R01562, EC 3.1.3.6). Catalysed by 2',3'-cyclic-nucleotide 2'-phosphodiesterase / 3'-nucleotidase: LVJ94_42005; 5'/3'-nucleotidase: surE, LVJ94_32000.
- 2',3'-Cyclic UMP <=> 3'-UMP. 2',3'-Cyclic UMP + H2O <=> 3'-UMP (R03538, EC 3.1.4.16). Catalysed by 2',3'-cyclic-nucleotide 2'-phosphodiesterase / 3'-nucleotidase: LVJ94_42005.
- 3'-UMP <=> Uridine. 3'-UMP + H2O <=> Uridine + Orthophosphate (R01877, EC 3.1.3.6). Catalysed by 2',3'-cyclic-nucleotide 2'-phosphodiesterase / 3'-nucleotidase: LVJ94_42005; 5'/3'-nucleotidase: surE, LVJ94_32000.
- Carbamate <=> Carbamoyl phosphate. ATP + Carbamate <=> ADP + Carbamoyl phosphate (R01395, EC 6.3.5.5). Catalysed by carbamoyl-phosphate synthase large subunit: carB, LVJ94_50415; carbamoyl-phosphate synthase small subunit: carA.
- D-Allose 6-phosphate <=> D-Allulose 6-phosphate (R09030, EC 5.3.1.6). Catalysed by ribose 5-phosphate isomerase B: LVJ94_03980.
- L-Selenocysteine <=> L-Alanine + Hydrogen selenide. L-Selenocysteine + Reduced acceptor <=> Hydrogen selenide + L-Alanine + Acceptor (R03599, EC 4.4.1.16). Catalysed by cysteine desulfurase / selenocysteine lyase: LVJ94_39435, LVJ94_40305.
- Glutaminyl-tRNA <=> L-Glutamine. ATP + L-Glutamine + tRNA(Gln) <=> AMP + Diphosphate + Glutaminyl-tRNA (R03652, EC 6.1.1.18). Catalysed by glutaminyl-tRNA synthetase: LVJ94_49410.
- 2-Dehydro-3-deoxy-L-fuconate <=> L-Fuconate. L-Fuconate <=> 2-Dehydro-3-deoxy-L-fuconate + H2O (R03688, EC 4.2.1.68). Catalysed by L-fuconate dehydratase: LVJ94_16195.
- Aminoacetone <=> Methylglyoxal. Aminoacetone + H2O + Oxygen <=> Methylglyoxal + Ammonia + Hydrogen peroxide (R02529, EC 1.4.3.21, 1.4.3.4). Catalysed by monoamine oxidase: LVJ94_06200, LVJ94_14880, LVJ94_25605, LVJ94_27820, LVJ94_51355; primary-amine oxidase: LVJ94_50745.
- Phylloquinone <=> Phylloquinol. Phylloquinone + NADH + H+ <=> Phylloquinol + NAD+ (R03816, EC 1.6.5.2). Catalysed by NAD(P)H dehydrogenase (quinone): LVJ94_02165, LVJ94_03760, LVJ94_27465; NAD(P)H dehydrogenase (quinone): LVJ94_22770.
- Glutaminyl-tRNA <=> L-Glutamyl-tRNA(Gln). Glutaminyl-tRNA + L-Glutamate + Orthophosphate + ADP <=> L-Glutamyl-tRNA(Gln) + L-Glutamine + ATP + H2O (R03905, EC 6.3.5.7). Catalysed by aspartyl-tRNA(Asn)/glutamyl-tRNA(Gln) amidotransferase subunit A: LVJ94_02440, gatA (LVJ94_16125), LVJ94_26365, LVJ94_31475; aspartyl-tRNA(Asn)/glutamyl-tRNA(Gln) amidotransferase subunit B: gatB (LVJ94_10855); aspartyl-tRNA(Asn)/glutamyl-tRNA(Gln) amidotransferase subunit C: gatC (LVJ94_16130).
- 2',3'-Cyclic CMP <=> 3'-CMP. 2',3'-Cyclic CMP + H2O <=> 3'-CMP (R03929, EC 3.1.4.16). Catalysed by 2',3'-cyclic-nucleotide 2'-phosphodiesterase / 3'-nucleotidase: LVJ94_42005.
- 3'-CMP <=> Cytidine. 3'-CMP + H2O <=> Cytidine + Orthophosphate (R02370, EC 3.1.3.6). Catalysed by 2',3'-cyclic-nucleotide 2'-phosphodiesterase / 3'-nucleotidase: LVJ94_42005; 5'/3'-nucleotidase: surE, LVJ94_32000.
- 3-Hydroxyisovaleryl-CoA <=> 3-Methylcrotonyl-CoA. 3-Hydroxyisovaleryl-CoA <=> 3-Methylcrotonyl-CoA + H2O (R04137, EC 4.2.1.17). Catalysed by 3-hydroxyacyl-CoA dehydrogenase / enoyl-CoA hydratase / 3-hydroxybutyryl-CoA epimerase: fadJ.
- Globoside <=> alpha-D-Galactosyl-(1->4)-beta-D-galactosyl-(1->4)-beta-D-glucosyl-(1<->1)-ceramide. alpha-D-Galactosyl-(1->4)-beta-D-galactosyl-(1->4)-beta-D-glucosyl-(1<->1)-ceramide + N-Acetyl-D-galactosamine <=> Globoside + H2O (R04184, EC 3.2.1.52). Catalysed by hexosaminidase: LVJ94_00545, LVJ94_01010, LVJ94_04195, LVJ94_11730, LVJ94_26185, LVJ94_38415.
- alpha-D-Galactosyl-(1->4)-beta-D-galactosyl-(1->4)-beta-D-glucosyl-(1<->1)-ceramide <=> Lactosylceramide. alpha-D-Galactosyl-(1->4)-beta-D-galactosyl-(1->4)-beta-D-glucosyl-(1<->1)-ceramide + H2O <=> D-Galactose + Lactosylceramide (R03618, EC 3.2.1.22). Catalysed by alpha-galactosidase: LVJ94_00150, LVJ94_29500, LVJ94_32100.
- (2S,3S)-3-Hydroxy-2-methylbutanoyl-CoA <=> 2-Methylacetoacetyl-CoA. (2S,3S)-3-Hydroxy-2-methylbutanoyl-CoA + NAD+ <=> 2-Methylacetoacetyl-CoA + NADH + H+ (R04203, EC 1.1.1.35). Catalysed by 3-hydroxyacyl-CoA dehydrogenase / enoyl-CoA hydratase / 3-hydroxybutyryl-CoA epimerase: fadJ.
- (2S,3S)-3-Hydroxy-2-methylbutanoyl-CoA <=> 2-Methylbut-2-enoyl-CoA. (2S,3S)-3-Hydroxy-2-methylbutanoyl-CoA <=> 2-Methylbut-2-enoyl-CoA + H2O (R04204, EC 4.2.1.17). Catalysed by 3-hydroxyacyl-CoA dehydrogenase / enoyl-CoA hydratase / 3-hydroxybutyryl-CoA epimerase: fadJ.
- 2-Methylbut-2-enoyl-CoA <=> (S)-2-Methylbutanoyl-CoA. (S)-2-Methylbutanoyl-CoA + Acceptor <=> 2-Methylbut-2-enoyl-CoA + Reduced acceptor (R03172, EC 1.3.8.1, 1.3.8.7). Catalysed by butyryl-CoA dehydrogenase: LVJ94_08885, LVJ94_43390; acyl-CoA dehydrogenase: LVJ94_04645, LVJ94_09350, LVJ94_11210, LVJ94_25520, LVJ94_34390, LVJ94_43170, LVJ94_48035.
- O-1-Alk-1-enyl-2-acyl-sn-glycero-3-phosphoethanolamine <=> 1-Alkenyl-2-acylglycerol. O-1-Alk-1-enyl-2-acyl-sn-glycero-3-phosphoethanolamine + H2O <=> 1-Alkenyl-2-acylglycerol + Ethanolamine phosphate (R07381, EC 3.1.4.3). Catalysed by phospholipase C: LVJ94_08065, LVJ94_29275, LVJ94_40280, LVJ94_49055, LVJ94_52945.
- N-Acetyl-D-galactosaminyl-(N-acetylneuraminyl)-D-galactosyl-D-glucosylceramide <=> GM3. N-Acetyl-D-galactosaminyl-(N-acetylneuraminyl)-D-galactosyl-D-glucosylceramide + H2O <=> GM3 + N-Acetyl-D-galactosamine (R04586, EC 3.2.1.52). Catalysed by hexosaminidase: LVJ94_00545, LVJ94_01010, LVJ94_04195, LVJ94_11730, LVJ94_26185, LVJ94_38415.
- GM3 <=> Lactosylceramide. Lactosylceramide + N-Acetylneuraminate <=> GM3 + H2O (R03491, EC 3.2.1.18). Catalysed by sialidase-1: LVJ94_14295.
- 3-(3-Hydroxyphenyl)propanoic acid <=> 3-(2,3-Dihydroxyphenyl)propanoate. 3-(3-Hydroxyphenyl)propanoic acid + Oxygen + NADH + H+ <=> 3-(2,3-Dihydroxyphenyl)propanoate + H2O + NAD+ (R06786, EC 1.14.13.127). Catalysed by 3-(3-hydroxy-phenyl)propionate hydroxylase: LVJ94_26910, LVJ94_31750, LVJ94_43560.
- Phenylpropanoate <=> cis-3-(Carboxy-ethyl)-3,5-cyclo-hexadiene-1,2-diol. Phenylpropanoate + Oxygen + NADH + H+ <=> cis-3-(Carboxy-ethyl)-3,5-cyclo-hexadiene-1,2-diol + NAD+ (R06782, EC 1.14.12.19). Catalysed by 3-phenylpropionate/trans-cinnamate dioxygenase ferredoxin component: LVJ94_00050.
- 5-Hydroxyindoleacetaldehyde <=> 5-Hydroxyindoleacetate. 5-Hydroxyindoleacetaldehyde + NAD+ + H2O <=> 5-Hydroxyindoleacetate + H+ + NADH (R04903, EC 1.2.1.3). Catalysed by aldehyde dehydrogenase (NAD+): LVJ94_15640.
- 5-Hydroxykynurenamine <=> 4,6-Dihydroxyquinoline. 5-Hydroxykynurenamine + H2O + Oxygen <=> 4,6-Dihydroxyquinoline + Ammonia + Hydrogen peroxide + H2O (R04908, EC 1.4.3.4). Catalysed by monoamine oxidase: LVJ94_06200, LVJ94_14880, LVJ94_25605, LVJ94_27820, LVJ94_51355.
- 5-Hydroxykynurenamine <=> 5-Hydroxykynurenine. 5-Hydroxykynurenamine + CO2 <=> 5-Hydroxykynurenine (R04909, EC 4.1.1.28). Catalysed by aromatic-L-amino-acid/L-tryptophan decarboxylase: LVJ94_08110, LVJ94_10520, LVJ94_46855.
- Se-Methyl-L-selenocysteine <=> Methaneselenol. Se-Methyl-L-selenocysteine + H2O <=> Pyruvate + Ammonia + Methaneselenol (R09366, EC 4.4.1.1). Catalysed by cystathionine gamma-lyase: LVJ94_35865.
- L-Selenocysteine <=> L-Selenocystathionine. O-Phosphorylhomoserine + L-Selenocysteine <=> L-Selenocystathionine + Orthophosphate (R04944, EC 2.5.1.48). Catalysed by cystathionine gamma-synthase: LVJ94_06400, LVJ94_36420.
- Selenohomocysteine <=> L-Selenomethionine. Selenohomocysteine + 5-Methyltetrahydropteroyltri-L-glutamate <=> L-Selenomethionine + Tetrahydropteroyltri-L-glutamate (R09365, EC 2.1.1.13, 2.1.1.14). Catalysed by 5-methyltetrahydrofolate--homocysteine methyltransferase: metH; 5-methyltetrahydropteroyltriglutamate--homocysteine methyltransferase: metE, LVJ94_34020; methionine synthase / methylenetetrahydrofolate reductase (NADH): LVJ94_24215.
- L-Selenomethionine <=> Methaneselenol. L-Selenomethionine + H2O <=> Methaneselenol + Ammonia + 2-Oxobutanoate (R04770, EC 4.4.1.1, 4.4.1.11). Catalysed by cystathionine gamma-lyase: LVJ94_35865; methionine-gamma-lyase: LVJ94_37175.
- L-Selenomethionine <=> Selenomethionyl-tRNA(Met). ATP + L-Selenomethionine + tRNA(Met) <=> AMP + Diphosphate + Selenomethionyl-tRNA(Met) (R04773, EC 6.1.1.10). Catalysed by methionyl-tRNA synthetase: metG (LVJ94_08300), LVJ94_12270, metG (LVJ94_22470).
- L-Selenocysteine <=> L-Selenocystathionine. O-Succinyl-L-homoserine + L-Selenocysteine <=> L-Selenocystathionine + Succinate (R04946, EC 2.5.1.48). Catalysed by cystathionine gamma-synthase: LVJ94_06400, LVJ94_36420.
- GA2 <=> Lactosylceramide. GA2 + H2O <=> Lactosylceramide + N-Acetyl-D-galactosamine (R03492, EC 3.2.1.52). Catalysed by hexosaminidase: LVJ94_00545, LVJ94_01010, LVJ94_04195, LVJ94_11730, LVJ94_26185, LVJ94_38415.
- 2',3'-Cyclic GMP <=> Guanosine 3'-phosphate. 2',3'-Cyclic GMP + H2O <=> Guanosine 3'-phosphate (R05135, EC 3.1.4.16). Catalysed by 2',3'-cyclic-nucleotide 2'-phosphodiesterase / 3'-nucleotidase: LVJ94_42005.
- Guanosine 3'-phosphate <=> Guanosine. Guanosine 3'-phosphate + H2O <=> Guanosine + Orthophosphate (R02148, EC 3.1.3.6). Catalysed by 2',3'-cyclic-nucleotide 2'-phosphodiesterase / 3'-nucleotidase: LVJ94_42005; 5'/3'-nucleotidase: surE, LVJ94_32000.
- trans-3-Chloroacrylic acid <=> trans-3-Chloroallyl aldehyde. trans-3-Chloroallyl aldehyde + H2O <=> trans-3-Chloroacrylic acid + 2 H+ (R05237, EC 1.2.1.3). Catalysed by aldehyde dehydrogenase (NAD+): LVJ94_15640.
- trans-3-Chloroallyl aldehyde <=> trans-3-Chloro-2-propene-1-ol. trans-3-Chloro-2-propene-1-ol + NAD+ <=> trans-3-Chloroallyl aldehyde + NADH + H+ (R05233, EC 1.1.1.1). Catalysed by alcohol dehydrogenase: LVJ94_27955; S-(hydroxymethyl)glutathione dehydrogenase / alcohol dehydrogenase: LVJ94_09045; alcohol dehydrogenase, propanol-preferring: LVJ94_13415.
- trans-3-Chloro-2-propene-1-ol <=> trans-1,3-Dichloropropene. trans-1,3-Dichloropropene + H2O <=> trans-3-Chloro-2-propene-1-ol + Hydrochloric acid (R05367, EC 3.8.1.5). Catalysed by haloalkane dehalogenase: LVJ94_32250.
- cis-3-Chloroacrylic acid <=> cis-3-Chloroallyl aldehyde. cis-3-Chloroallyl aldehyde + H2O <=> cis-3-Chloroacrylic acid + 2 H+ (R05238, EC 1.2.1.3). Catalysed by aldehyde dehydrogenase (NAD+): LVJ94_15640.
- cis-3-Chloroallyl aldehyde <=> cis-3-Chloro-2-propene-1-ol. cis-3-Chloro-2-propene-1-ol + NAD+ <=> cis-3-Chloroallyl aldehyde + NADH + H+ (R05234, EC 1.1.1.1). Catalysed by alcohol dehydrogenase: LVJ94_27955; S-(hydroxymethyl)glutathione dehydrogenase / alcohol dehydrogenase: LVJ94_09045; alcohol dehydrogenase, propanol-preferring: LVJ94_13415.
- cis-3-Chloro-2-propene-1-ol <=> cis-1,3-Dichloropropene. cis-1,3-Dichloropropene + H2O <=> cis-3-Chloro-2-propene-1-ol + Hydrochloric acid (R05368, EC 3.8.1.5). Catalysed by haloalkane dehalogenase: LVJ94_32250.
- Chloroacetic acid <=> Chloroacetaldehyde. Chloroacetaldehyde + NAD+ + H2O <=> Chloroacetic acid + NADH + H+ (R05286, EC 1.2.1.3). Catalysed by aldehyde dehydrogenase (NAD+): LVJ94_15640.
- 2-Chloroethanol <=> 1,2-Dichloroethane. 1,2-Dichloroethane + H2O <=> 2-Chloroethanol + Hydrochloric acid (R05284, EC 3.8.1.5). Catalysed by haloalkane dehalogenase: LVJ94_32250.
- Chloroacetic acid <=> Glycolate. Chloroacetic acid + H2O <=> Glycolate + Hydrochloric acid (R05287, EC 3.8.1.2, 3.8.1.3). Catalysed by 2-haloacid dehalogenase: LVJ94_03615; haloacetate dehalogenase: LVJ94_00725, LVJ94_01920.
- Adipate semialdehyde <=> Adipate. Adipate semialdehyde + NADP+ + H2O <=> Adipate + NADPH + H+ (R05099, EC 1.2.1.4). Catalysed by NADP-dependent aldehyde dehydrogenase: LVJ94_06830.
- cis-2-Chloro-4-carboxymethylenebut-2-en-1,4-olide <=> 2-Chloromaleylacetate. cis-2-Chloro-4-carboxymethylenebut-2-en-1,4-olide + H2O <=> 2-Chloromaleylacetate (R05511, EC 3.1.1.45). Catalysed by carboxymethylenebutenolidase: LVJ94_15190, LVJ94_18995.
- Cobalt-precorrin 3 <=> Cobalt-precorrin 4. Cobalt-precorrin 3 + S-Adenosyl-L-methionine <=> Cobalt-precorrin 4 + S-Adenosyl-L-homocysteine (R05809, EC 2.1.1.131). Catalysed by precorrin-3B C17-methyltransferase / cobalt-factor III methyltransferase: cobJ.
- L-Allothreonine <=> Glycine. L-Allothreonine <=> Glycine + Acetaldehyde (R06171, EC 4.1.2.48). Catalysed by threonine aldolase: ltaE, LVJ94_16770.
- 4-Fluoromuconolactone <=> 2-Maleylacetate. 4-Fluoromuconolactone + H2O <=> 2-Maleylacetate + Hydrofluoric acid (R08121, EC 3.1.1.45). Catalysed by carboxymethylenebutenolidase: LVJ94_15190, LVJ94_18995.
- 7,9,12-Decaketide intermediate 4 <=> 7,9,12-Decaketide intermediate 5. 7,9,12-Decaketide intermediate 4 + NADPH + H+ <=> 7,9,12-Decaketide intermediate 5 + NADP+ (R09264, EC 1.1.1.-). Catalysed by ketoreductase: fabG.
- 1D-chiro-Inositol <=> 1-Keto-D-chiro-inositol. 1D-chiro-Inositol + NAD+ <=> 1-Keto-D-chiro-inositol + NADH + H+ (R09951, EC 1.1.1.369). Catalysed by myo-inositol 2-dehydrogenase / D-chiro-inositol 1-dehydrogenase: LVJ94_46980, LVJ94_51015.
- Linamarin <=> Acetone cyanohydrin. Linamarin + H2O <=> Acetone cyanohydrin + beta-D-Glucose (R10040, EC 3.2.1.21). Catalysed by beta-glucosidase: LVJ94_03070, LVJ94_06310, LVJ94_10815, LVJ94_27920, LVJ94_32160, LVJ94_32410, LVJ94_38055; beta-glucosidase: LVJ94_50775.
- (S)-2-Aminobutanoate <=> 2-Oxobutanoate. (S)-2-Aminobutanoate + 2-Oxoglutarate <=> 2-Oxobutanoate + L-Glutamate (R10991, EC 2.6.1.42). Catalysed by branched-chain amino acid aminotransferase: LVJ94_02050, LVJ94_18935.
- (S)-2-Aminobutanoate <=> gamma-L-Glutamyl-L-2-aminobutyrate. ATP + L-Glutamate + (S)-2-Aminobutanoate <=> ADP + Orthophosphate + gamma-L-Glutamyl-L-2-aminobutyrate (R10993, EC 6.3.2.2). Catalysed by glutamate---cysteine ligase: LVJ94_07345, LVJ94_20975.
- gamma-L-Glutamyl-L-2-aminobutyrate <=> Ophthalmate. ATP + gamma-L-Glutamyl-L-2-aminobutyrate + Glycine <=> ADP + Orthophosphate + Ophthalmate (R10994, EC 6.3.2.3). Catalysed by glutathione synthase: gshB.
- H. pylori KDO2-lipid IVA <=> Stearoyl-KDO2-lipid IVA. Octadecanoyl-[acyl-carrier protein] + H. pylori KDO2-lipid IVA <=> Stearoyl-KDO2-lipid IVA + Acyl-carrier protein (R12193, EC 2.3.1.-). Catalysed by Kdo2-lipid IVA lauroyltransferase/acyltransferase: LVJ94_16215, LVJ94_16605, LVJ94_30835.
- Daidzin <=> Daidzein. Daidzin + H2O <=> Daidzein + beta-D-Glucose (R13051, EC 3.2.1.21). Catalysed by beta-glucosidase: LVJ94_03070, LVJ94_06310, LVJ94_10815, LVJ94_27920, LVJ94_32160, LVJ94_32410, LVJ94_38055; beta-glucosidase: LVJ94_50775.
- 2-Aminoethylphosphonate <=> Phosphonoacetaldehyde. 2-Aminoethylphosphonate + Oxygen + H2O <=> Phosphonoacetaldehyde + Ammonia + Hydrogen peroxide (R13389, EC 1.5.3.27). Catalysed by 2-(methylaminoethyl)phosphonate oxidase: LVJ94_40295.
- Acyl-[acyl-carrier protein] + Malonyl-[acyl-carrier protein] <=> 3-Oxoacyl-[acyl-carrier protein] + CO2 + Acyl-carrier protein (R02768, EC 2.3.1.179, 2.3.1.41). Catalysed by 3-oxoacyl-[acyl-carrier-protein] synthase I: LVJ94_47795; 3-oxoacyl-[acyl-carrier-protein] synthase II: fabF, LVJ94_12795, LVJ94_16310, LVJ94_16315, LVJ94_22270, LVJ94_34335, LVJ94_34370, LVJ94_47805, LVJ94_47810, LVJ94_47815.
- 1,3,4,6-Tetrachloro-1,4-cyclohexadiene + H2O <=> 2,4,5-Trichloro-2,5-cyclohexadiene-1-ol + Hydrochloric acid (R05369, EC 3.8.1.5). Catalysed by haloalkane dehalogenase: LVJ94_32250.
- 2,4,5-Trichloro-2,5-cyclohexadiene-1-ol + H2O <=> 2,5-Dichloro-2,5-cyclohexadiene-1,4-diol + Hydrochloric acid (R05370, EC 3.8.1.5). Catalysed by haloalkane dehalogenase: LVJ94_32250.

Other genes on the map
- LVJ94_09390: acyl-CoA desaturase [K00507; EC 1.14.19.1]
- LVJ94_30270: acyl-CoA desaturase [K00507; EC 1.14.19.1]
- atpB (LVJ94_51915): (GenBank) F0F1 ATP synthase subunit [K02108]
- atpA (LVJ94_40225): (GenBank) F0F1 ATP synthase subunit alpha [K02111; EC 7.1.2.2, 7.2.2.1]
- atpD (LVJ94_18825): (GenBank) F0F1 ATP synthase subunit beta [K02112; EC 7.1.2.2, 7.2.2.1]
- atpH (LVJ94_40220): (GenBank) ATP synthase F1 subunit delta [K02113]
- atpC (LVJ94_18820): (GenBank) ATP synthase F1 subunit epsilon [K02114]
- atpG (LVJ94_40230): (GenBank) ATP synthase F1 subunit gamma [K02115]
- LVJ94_09235: cbb3-type cytochrome c oxidase subunit I [K02274; EC 7.1.1.9]
- coxB (LVJ94_09240): (GenBank) cytochrome c oxidase subunit II [K02275; EC 7.1.1.9]
- LVJ94_09230: cytochrome c oxidase subunit 3 family protein [K02276; EC 7.1.1.9]
- LVJ94_39145: transpeptidase family protein [K03587; EC 3.4.16.4]
- LVJ94_19490: PDR/VanB family oxidoreductase [K03863]
- LVJ94_09210: NAD(P)/FAD-dependent oxidoreductase [K03885; EC 1.6.5.9]
- LVJ94_25205: FAD-dependent oxidoreductase [K03885; EC 1.6.5.9]
- LVJ94_44235: PBP1A family penicillin-binding protein [K05366; EC 2.4.99.28, 3.4.16.4]
- pbpC (LVJ94_18795): (GenBank) penicillin-binding protein 1C [K05367; EC 2.4.99.28]
- mrdA (LVJ94_36380): (GenBank) penicillin-binding protein 2 [K05515; EC 3.4.16.4]
- dacB (LVJ94_27315): (GenBank) D-alanyl-D-alanine carboxypeptidase/D-alanyl-D-alanine-endopeptidase [K07259; EC 3.4.16.4, 3.4.21.-]
- dacB (LVJ94_42610): (GenBank) D-alanyl-D-alanine carboxypeptidase/D-alanyl-D-alanine-endopeptidase [K07259; EC 3.4.16.4, 3.4.21.-]
- LVJ94_31435: hypothetical protein [K08384]
- LVJ94_12275: lysine N(6)-hydroxylase/L-ornithine N(5)-oxygenase family protein [K10531; EC 1.14.13.195, 1.14.13.196]
- LVJ94_05755: hypothetical protein [K18001; EC 2.3.1.230]
- LVJ94_05750: beta-ketoacyl-ACP synthase 3 [K18003; EC 2.3.1.262]
- LVJ94_05765: MBL fold metallo-hydrolase [K20257; EC 3.1.2.32]
- LVJ94_07615: acyl-CoA desaturase [K22769; EC 1.14.19.-]
- LVJ94_07610: ferredoxin reductase [K22770]

Modules complete in this genome
- Valine/isoleucine biosynthesis, pyruvate => valine / 2-oxobutanoate => isoleucine (M00019)
- Cysteine biosynthesis, serine => cysteine (M00021)
- Tryptophan biosynthesis, chorismate => tryptophan (M00023)
- Tetrahydrofolate biosynthesis, GTP => THF (M00126)
- C10-C20 isoprenoid biosynthesis, bacteria (M00364)
- C10-C20 isoprenoid biosynthesis, archaea (M00365)
- Histidine biosynthesis, PRPP => histidine (M00026)
- Ornithine biosynthesis, glutamate => ornithine (M00028)
- Pyrimidine degradation, uracil => beta-alanine, thymine => 3-aminoisobutanoate (M00046)
- De novo purine biosynthesis, PRPP + glutamine => IMP (M00048)
- Adenine ribonucleotide biosynthesis, IMP => ADP,ATP (M00049)
- Guanine ribonucleotide biosynthesis, IMP => GDP,GTP (M00050)
- Pyrimidine ribonucleotide biosynthesis, UMP => UDP/UTP,CDP/CTP (M00052)
- Deoxyribonucleotide biosynthesis, ADP/GDP/CDP/UDP => dATP/dGTP/dCTP/dUTP (M00053)
- beta-Oxidation, acyl-CoA synthesis (M00086)
- Polyamine biosynthesis, arginine => agmatine => putrescine => spermidine (M00133)
- C1-unit interconversion, prokaryotes (M00140)
- Cysteine biosynthesis, homocysteine + serine => cysteine (M00338)
- Citrate cycle, first carbon oxidation, oxaloacetate => 2-oxoglutarate (M00010)
- Citrate cycle, second carbon oxidation, 2-oxoglutarate => oxaloacetate (M00011)
- Glyoxylate cycle (M00012)
- Glycolysis, core module involving three-carbon compounds (M00002)
- Gluconeogenesis, oxaloacetate => fructose-6P (M00003)
- Pentose phosphate pathway (Pentose phosphate cycle) (M00004)
- PRPP biosynthesis, ribose-5P => PRPP (M00005)
- Pentose phosphate pathway, oxidative phase, glucose-6P => ribulose-5P (M00006)
- Glycolysis (Embden-Meyerhof pathway), glucose => pyruvate (M00001)
- NAD biosynthesis, aspartate => quinolinate => NAD (M00115)
- Glutathione biosynthesis, glutamate => glutathione (M00118)
- Pentose phosphate pathway, non-oxidative phase, fructose-6P => ribose-5P (M00007)
- Citrate cycle (TCA cycle, Krebs cycle) (M00009)
- Proline biosynthesis, glutamate => proline (M00015)
- Lysine biosynthesis, succinyl-DAP pathway, aspartate => lysine (M00016)
- Threonine biosynthesis, aspartate => homoserine => threonine (M00018)
- Coenzyme A biosynthesis, pantothenate => CoA (M00120)
- Heme biosynthesis, plants and bacteria, glutamate => heme (M00121)
- Cobalamin biosynthesis, cobyrinate a,c-diamide => cobalamin (M00122)
- Acylglycerol degradation (M00098)
- Cytochrome c oxidase, prokaryotes (M00155)
- UDP-Glc biosynthesis, Glc => UDP-Glc (M00549)
- Glycine cleavage system (M00621)
- Galactose degradation, Leloir pathway, galactose => alpha-D-glucose-1P (M00632)
- Assimilatory nitrate reduction, nitrate => ammonia (M00531)
- UDP-Gal biosynthesis, Gal => UDP-Gal (M00554)
- Isoleucine biosynthesis, threonine => 2-oxobutanoate => isoleucine (M00570)
- F-type ATPase, prokaryotes and chloroplasts (M00157)
- Leucine biosynthesis, 2-oxoisovalerate => 2-oxoisocaproate (M00432)
- Fatty acid biosynthesis, initiation (M00082)
- CAM (Crassulacean acid metabolism), dark (M00168)
- Pyruvate oxidation, pyruvate => acetyl-CoA (M00307)
- beta-Oxidation (M00087)
- Phosphatidylethanolamine (PE) biosynthesis, PA => PS => PE (M00093)
- CAM (Crassulacean acid metabolism), light (M00169)
- Arginine biosynthesis, ornithine => arginine (M00844)
- Glycogen biosynthesis, glucose-1P => glycogen/starch (M00854)
- Lipoic acid biosynthesis, plants and bacteria, octanoyl-ACP => dihydrolipoyl-E2/H (M00881)
- Molybdenum cofactor biosynthesis, GTP => molybdenum cofactor (M00880)
- Pyrimidine deoxyribonucleotide biosynthesis, UDP => dTTP (M00938)
- Guanine ribonucleotide degradation, GMP => Urate (M00959)
- UDP-GlcNAc biosynthesis, prokaryotes, Fru-6P => UDP-GlcNAc (M00909)
- Adenine ribonucleotide degradation, AMP => Urate (M00958)
- Pyridoxal phosphate biosynthesis, R5P + glyceraldehyde-3P + glutamine => pyridoxal-P (M00916)
- UDP-MurNAc biosynthesis, Fru-6P => UDP-MurNAc (M00995)
- UDP-GalNAcA biosynthesis, UDP-GlcNAc => UDP-GalNAcA (M01036)
- UDP-Xyl/L-Ara biosynthesis, UDP-Glc => UDP-Xyl => UDP-L-Ala (M00997)
- Methylcitrate cycle (M00982)
- GDP-D-Rha biosynthesis, GDP-Man => GDP-D-Rha (M01018)
